One subsystem of Lactococcus_lactis_MG1363 (cnapy-org/metabolic-pathway-maps), a genome-scale metabolic model of Lactococcus lactis: 3 reactions.

reaction | equation | compartment | EC | gene rule | PMID
D serine transport inout via proton symport | H [extra_organism] + D Serine [extra_organism] <=> H [cytosol] + D Serine [cytosol] | several | - | - | -
glycine transport inout via proton symport | Glycine [extra_organism] + H [extra_organism] <=> Glycine [cytosol] + H [cytosol] | several | - | - | -
D alanine transport inout via proton symport | D Alanine [extra_organism] + H [extra_organism] <=> D Alanine [cytosol] + H [cytosol] | several | - | - | -

Subsystem: GENE ASSOCIATION: ( llmg 0375 or llmg 0376 )PROTEIN CLASS: PROTEIN ASSOCIATION: ( CycA ) or ( CycA2 )